Lactobacillus salivarius strain AH43348 (Tjmoutinho/Lactobacillus): Pyrimidine metabolism
Organism: Ligilactobacillus salivarius
39 reactions and 34 genes.
The model file names no subsystems; reactions are grouped by the subsystem or pathway that their identifiers have in BiGG, VMH, KEGG or MetaCyc, so a group may be only a fragment of its pathway.

1. ATP:CMP phosphotransferase (rxn00364_c), EC 2.7.4.14, 2.7.4.25
   ATP + CMP + H+ <=> ADP + CDP  (cytosol)
   Genes: 1624__SBML_DOTDSBML_DOT__peg_._579

2. 2'-Deoxycytidine diphosphate:oxidized-thioredoxin 2'-oxidoreductase (rxn06076_c), EC 1.17.4.1
   CDP + trdrd => H2O + dCDP + trdox  (cytosol)
   Genes: 1624__SBML_DOTDSBML_DOT__peg_._912 and 1624__SBML_DOTDSBML_DOT__peg_._913 and 1624__SBML_DOTDSBML_DOT__peg_._914

3. ATP:dCDP phosphotransferase (rxn01673_c), EC 2.7.4.6
   ATP + dCDP <=> ADP + dCTP  (cytosol)
   Genes: 1624__SBML_DOTDSBML_DOT__peg_._2005

4. ATP:dCMP phosphotransferase (rxn01219_c), EC 2.7.4.14, 2.7.4.25
   ATP + H+ + dCMP <=> ADP + dCDP  (cytosol)
   Genes: 1624__SBML_DOTDSBML_DOT__peg_._579

5. NADPH:oxidized-thioredoxin oxidoreductase (rxn05289_c), EC 1.6.4.5, 1.8.1.9
   NADPH + H+ + trdox <=> NADP + trdrd  (cytosol)
   Genes: 1624__SBML_DOTDSBML_DOT__peg_._1589 or 1624__SBML_DOTDSBML_DOT__peg_._93

6. 2'-Deoxyuridine 5'-triphosphate:oxydized-thioredoxin 2'-oxidoreductase (rxn05235_c), EC 1.17.4.2
   CTP + trdrd => H2O + dCTP + trdox  (cytosol)
   Genes: 1624__SBML_DOTDSBML_DOT__peg_._1014

7. 2'-Deoxyuridine 5'-triphosphate:oxydized-thioredoxin 2'-oxidoreductase (rxn05236_c), EC 1.17.4.2
   UTP + trdrd => H2O + dUTP + trdox  (cytosol)
   Genes: 1624__SBML_DOTDSBML_DOT__peg_._1014

8. ATP:dUDP phosphotransferase (rxn01678_c), EC 2.7.4.6
   ATP + dUDP <=> ADP + dUTP  (cytosol)
   Genes: 1624__SBML_DOTDSBML_DOT__peg_._2005

9. dUTP nucleotidohydrolase (rxn01519_c), EC 3.6.1.19, 3.6.1.23
   H2O + dUTP => PPi + 2 H+ + dUMP  (cytosol)
   Genes: 1624__SBML_DOTDSBML_DOT__peg_._932

10. ATP:deoxyuridine 5'-phosphotransferase (rxn01518_c), EC 2.7.1.21
   ATP + Deoxyuridine <=> ADP + H+ + dUMP  (cytosol)
   Genes: 1624__SBML_DOTDSBML_DOT__peg_._245

11. ATP:dUMP phosphotransferase (rxn01517_c), EC 2.7.4.4, 2.7.4.9
   ATP + H+ + dUMP <=> ADP + dUDP  (cytosol)
   Genes: 1624__SBML_DOTDSBML_DOT__peg_._266

12. 5,10-Methylenetetrahydrofolate:dUMP C-methyltransferase (rxn01520_c), EC 2.1.1.45
   5-10-Methylenetetrahydrofolate + dUMP => dTMP + Dihydrofolate  (cytosol)
   Genes: 1624__SBML_DOTDSBML_DOT__peg_._365

13. ATP:thymidine 5'-phosphotransferase (rxn01143_c), EC 2.7.1.21
   ATP + Thymidine <=> ADP + H+ + dTMP  (cytosol)
   Genes: 1624__SBML_DOTDSBML_DOT__peg_._245

14. ATP:dTMP phosphotransferase (rxn01513_c), EC 2.7.4.12, 2.7.4.13, 2.7.4.9
   ATP + H+ + dTMP <=> ADP + dTDP  (cytosol)
   Genes: 1624__SBML_DOTDSBML_DOT__peg_._904

15. ATP:dTDP phosphotransferase (rxn01512_c), EC 2.7.4.6
   ATP + dTDP <=> ADP + TTP  (cytosol)
   Genes: 1624__SBML_DOTDSBML_DOT__peg_._2005

16. 2'-Deoxyuridine 5'-diphosphate:oxidized-thioredoxin 2'-oxidoreductase (rxn06075_c), EC 1.17.4.1
   UDP + trdrd => H2O + dUDP + trdox  (cytosol)
   Genes: 1624__SBML_DOTDSBML_DOT__peg_._912 and 1624__SBML_DOTDSBML_DOT__peg_._913 and 1624__SBML_DOTDSBML_DOT__peg_._914

17. ATP:CDP phosphotransferase (rxn00409_c), EC 2.7.4.6
   ATP + CDP <=> ADP + CTP  (cytosol)
   Genes: 1624__SBML_DOTDSBML_DOT__peg_._2005

18. UTP:ammonia ligase(ADP-forming) (rxn00410_c), EC 6.3.4.2
   ATP + NH3 + UTP <=> ADP + Phosphate + CTP + 2 H+  (cytosol)
   Genes: 1624__SBML_DOTDSBML_DOT__peg_._2068 or 1624__SBML_DOTDSBML_DOT__peg_._1931

19. dCMP aminohydrolase (rxn01217_c), EC 3.5.4.12
   H2O + H+ + dCMP => NH3 + dUMP  (cytosol)
   Genes: 1624__SBML_DOTDSBML_DOT__peg_._336

20. Orotidine-5'-phosphate:diphosphate phospho-alpha-D-ribosyl-transferase (rxn01362_c), EC 2.4.2.10
   PRPP + Orotate => PPi + H+ + Orotidylic acid  (cytosol)
   Genes: 1624__SBML_DOTDSBML_DOT__peg_._509 or 1624__SBML_DOTDSBML_DOT__peg_._324

21. orotidine-5'-phosphate carboxy-lyase (UMP-forming) (rxn00710_c), EC 4.1.1.23
   H+ + Orotidylic acid => CO2 + UMP  (cytosol)
   Genes: 1624__SBML_DOTDSBML_DOT__peg_._508

22. GTP:uridine 5'-phosphotransferase (rxn00713_c), EC 2.7.1.48
   GTP + Uridine <=> GDP + H+ + UMP  (cytosol)
   Genes: 1624__SBML_DOTDSBML_DOT__peg_._492

23. ATP:UMP phosphotransferase (rxn00119_c), EC 2.7.4.14, 2.7.4.22, 2.7.4.4
   ATP + H+ + UMP <=> ADP + UDP  (cytosol)
   Genes: 1624__SBML_DOTDSBML_DOT__peg_._1239 or 1624__SBML_DOTDSBML_DOT__peg_._266

24. ATP:uridine 5'-phosphotransferase (rxn00709_c), EC 2.7.1.48
   ATP + Uridine <=> ADP + H+ + UMP  (cytosol)
   Genes: 1624__SBML_DOTDSBML_DOT__peg_._492

25. ITP:uridine 5'-phosphotransferase (rxn00715_c), EC 2.7.1.48
   ITP + Uridine <=> H+ + IDP + UMP  (cytosol)
   Genes: 1624__SBML_DOTDSBML_DOT__peg_._492

26. ITP:cytidine 5'-phosphotransferase (rxn00707_c), EC 2.7.1.48
   ITP + Cytidine <=> CMP + H+ + IDP  (cytosol)
   Genes: 1624__SBML_DOTDSBML_DOT__peg_._579

27. (S)-Dihydroorotate amidohydrolase (rxn01465_c), EC 3.5.2.3
   H2O + S-Dihydroorotate <=> H+ + N-Carbamoyl-L-aspartate  (cytosol)
   Genes: 1624__SBML_DOTDSBML_DOT__peg_._1405

28. GTP:cytidine 5'-phosphotransferase (rxn00369_c), EC 2.7.1.-, 2.7.1.48
   GTP + Cytidine <=> GDP + CMP + H+  (cytosol)
   Genes: 1624__SBML_DOTDSBML_DOT__peg_._492

29. hydrogen-carbonate:L-glutamine amido-ligase (ADP-forming, carbamate-phosphorylating) (rxn00414_c), EC 6.3.5.5
   H2O + 2 ATP + L-Glutamine + H2CO3 => 2 ADP + Phosphate + L-Glutamate + 2 H+ + Carbamoylphosphate  (cytosol)
   Genes: (1624__SBML_DOTDSBML_DOT__peg_._1406 or 1624__SBML_DOTDSBML_DOT__peg_._506) and (1624__SBML_DOTDSBML_DOT__peg_._1407 or 1624__SBML_DOTDSBML_DOT__peg_._507)

30. Carbamoyl-phosphate:L-aspartate carbamoyltransferase (rxn01018_c), EC 2.1.3.2
   L-Aspartate + Carbamoylphosphate => Phosphate + H+ + N-Carbamoyl-L-aspartate  (cytosol)
   Genes: 1624__SBML_DOTDSBML_DOT__peg_._1404

31. ATP:cytidine 5'-phosphotransferase (rxn00365_c), EC 2.7.1.-, 2.7.1.213, 2.7.1.48
   ATP + Cytidine <=> ADP + CMP + H+  (cytosol)
   Genes: 1624__SBML_DOTDSBML_DOT__peg_._492

32. Deoxycytidine aminohydrolase (rxn01800_c), EC 3.5.4.14, 3.5.4.5
   H2O + H+ + Deoxycytidine => NH3 + Deoxyuridine  (cytosol)
   Genes: 1624__SBML_DOTDSBML_DOT__peg_._189

33. Cytidine aminohydrolase (rxn01368_c), EC 3.5.4.5
   H2O + H+ + Cytidine => NH3 + Uridine  (cytosol)
   Genes: 1624__SBML_DOTDSBML_DOT__peg_._189

34. Uridine:phosphate alpha-D-ribosyltransferase (rxn01366_c), EC 2.4.2.2, 2.4.2.3
   Phosphate + Uridine <=> Uracil + Ribose 1-phosphate  (cytosol)
   Genes: 1624__SBML_DOTDSBML_DOT__peg_._2048

35. uracil hydro-lyase (adding D-ribose 5-phosphate;pseudouridine-5'-phosphate-forming) (rxn00776_c), EC 3.2.-.-, 4.2.1.70
   Uracil + ribose-5-phosphate => H2O + Pseudouridine 5'-phosphate  (cytosol)
   Genes: 1624__SBML_DOTDSBML_DOT__peg_._100 and 1624__SBML_DOTDSBML_DOT__peg_._503 and 1624__SBML_DOTDSBML_DOT__peg_._616

36. UMP:diphosphate phospho-alpha-D-ribosyltransferase (rxn00711_c), EC 2.4.2.9
   Uracil + PRPP => PPi + H+ + UMP  (cytosol)
   Genes: 1624__SBML_DOTDSBML_DOT__peg_._249 and 1624__SBML_DOTDSBML_DOT__peg_._504

37. ATP:UDP phosphotransferase (rxn00117_c), EC 2.7.4.6
   ATP + UDP <=> ADP + UTP  (cytosol)
   Genes: 1624__SBML_DOTDSBML_DOT__peg_._2005

38. UTP:L-glutamine amido-ligase (ADP-forming) (rxn00412_c), EC 6.3.4.2
   H2O + ATP + L-Glutamine + UTP => ADP + Phosphate + L-Glutamate + CTP + 2 H+  (cytosol)
   Genes: 1624__SBML_DOTDSBML_DOT__peg_._2068 or 1624__SBML_DOTDSBML_DOT__peg_._1931

39. UTP:cytidine 5'-phosphotransferase (rxn00368_c), EC 2.7.1.48
   UTP + Cytidine <=> UDP + CMP + H+  (cytosol)
   Genes: 1624__SBML_DOTDSBML_DOT__peg_._492